Valine, leucine and isoleucine degradation in Chlamydia psittaci C19/98
Subsystem of Path2Models BMID000000142100, a genome-scale metabolic model of Chlamydia psittaci C19/98. It holds 14 reactions and 9 genes.
The model assigns no subsystems; reactions are grouped by the KEGG pathway of their KEGG reaction, so a group may be only a fragment of its pathway. Arrows are two-way because the pipeline did not curate directions.

1. R07600 (MNXR60444_i), EC 1.2.4.4
   H(+) + [Dihydrolipoyllysine-residue (2-methylpropanoyl)transferase] S-(2-methylpropanoyl)dihydrolipoyllysine + Thiamine diphosphate <=> 2-Methyl-1-hydroxypropyl-TPP + Enzyme N6-(lipoyl)lysine  (intracellular)
   Genes: CPS0C_0363

2. R07599 (MNXR60443_i), EC 1.2.4.4
   2 H(+) + 3-methyl-2-oxobutanoate + Thiamine diphosphate <=> CO(2) + 2-Methyl-1-hydroxypropyl-TPP  (intracellular)
   Genes: CPS0C_0363

3. R07603 (MNXR60447_i), EC 1.2.4.4
   2 H(+) + (S)-3-methyl-2-oxovalerate + Thiamine diphosphate <=> CO(2) + 2-Methyl-1-hydroxybutyl-TPP  (intracellular)
   Genes: CPS0C_0363 or CPS0C_1007

4. R07604 (MNXR60448_i), EC 1.2.4.4
   H(+) + [Dihydrolipoyllysine-residue (2-methylpropanoyl)transferase] S-(2-methylbutanoyl)dihydrolipoyllysine + Thiamine diphosphate <=> 2-Methyl-1-hydroxybutyl-TPP + Enzyme N6-(lipoyl)lysine  (intracellular)
   Genes: CPS0C_0363 or CPS0C_1007

5. enzyme N6-(dihydrolipoyl)lysine:NAD+ oxidoreductase (MNXR60456_i), EC 1.8.1.4
   H(+) + NADH(2-) + Enzyme N6-(lipoyl)lysine <=> dihydrolipoylprotein + NAD(+)  (intracellular)
   Genes: CPS0C_1007 or CPS0C_0248 or CPS0C_0464 or CPS0C_0465 or CPS0C_0363 or CPS0C_0525 or CPS0C_0526 or CPS0C_0527

6. (S)-2-methylbutanoyl-CoA:enzyme N6-(dihydrolipoyl)lysine S-(2-methylbutanoyl)transferase (MNXR59455_i), EC 2.3.1.168
   dihydrolipoylprotein + 2-methylbutanoyl-CoA <=> CoA + [Dihydrolipoyllysine-residue (2-methylpropanoyl)transferase] S-(2-methylbutanoyl)dihydrolipoyllysine  (intracellular)
   Genes: CPS0C_0363 or CPS0C_1007

7. (3R)-beta-leucine:NAD+ oxidoreductase(deaminating) (MNXR15507_i), EC 1.4.1.9
   H2O + (3R)-beta-leucine zwitterion + NAD(+) <=> H(+) + NADH(2-) + NH4(+) + 3-oxo-4-methylpentanoate  (intracellular)
   Genes: CPS0C_0914

8. L-leucine:NAD+ oxidoreductase (deaminating) (MNXR5732_i), EC 1.4.1.9
   H(+) + NADH(2-) + NH4(+) + 4-methyl-2-oxopentanoate <=> L-leucine zwitterion + H2O + NAD(+)  (intracellular)
   Genes: CPS0C_0914

9. L-Leucine:2-oxoglutarate aminotransferase (MNXR31792_i), EC 2.6.1.42, 2.6.1.6, 2.6.1.67
   4-methyl-2-oxopentanoate + L-glutamate <=> L-leucine zwitterion + 2-oxoglutarate  (intracellular)
   Genes: CPS0C_0914

10. L-Valine:2-oxoglutarate aminotransferase (MNXR32586_i), EC 2.6.1.42, 2.6.1.6
   3-methyl-2-oxobutanoate + L-glutamate <=> L-valine zwitterion + 2-oxoglutarate  (intracellular)
   Genes: CPS0C_0914

11. L-Isoleucine:2-oxoglutarate aminotransferase (MNXR31743_i), EC 2.6.1.42, 2.6.1.67
   2-oxoglutarate + L-isoleucine zwitterion <=> (S)-3-methyl-2-oxovalerate + L-glutamate  (intracellular)
   Genes: CPS0C_0914

12. L-Valine:NAD+ oxidoreductase(deaminating) (MNXR14818_i), EC 1.4.1.23, 1.4.1.9
   H(+) + NADH(2-) + NH4(+) + 3-methyl-2-oxobutanoate <=> L-valine zwitterion + H2O + NAD(+)  (intracellular)
   Genes: CPS0C_0914

13. R07602 (MNXR60446_i), EC 1.2.4.4
   H(+) + [Dihydrolipoyllysine-residue (2-methylpropanoyl)transferase] S-(3-methylbutanoyl)dihydrolipoyllysine + Thiamine diphosphate <=> 3-Methyl-1-hydroxybutyl-TPP + Enzyme N6-(lipoyl)lysine  (intracellular)
   Genes: CPS0C_0363

14. R07601 (MNXR60445_i), EC 1.2.4.4
   2 H(+) + 4-methyl-2-oxopentanoate + Thiamine diphosphate <=> CO(2) + 3-Methyl-1-hydroxybutyl-TPP  (intracellular)
   Genes: CPS0C_0363

Genes: CPS0C_1007, CPS0C_0248, CPS0C_0464, CPS0C_0465, CPS0C_0363, CPS0C_0525, CPS0C_0526, CPS0C_0527, CPS0C_0914